One subsystem of AGORA2 Streptococcus pneumoniae GA47439, a genome-scale metabolic model of Streptococcus pneumoniae GA47439, version 2.01: 13 reactions and 18 genes.

1. N-Acetylneuraminate lyase, EC 4.1.3.3
   N-acetylneuraminate -> N-acetyl-D-mannosamine + Pyruvate  (cytosol)
   Genes: SPAR119_RS08970 or SPAR119_RS10440

2. N-Acetyl-D-Mannosamine Kinase, EC 2.7.1.60
   N-acetyl-D-mannosamine + ATP -> N-acetyl-D-mannosamine 6-phosphate(2-) + ADP + H+  (cytosol)
   Genes: SPAR119_RS12860 or SPAR119_RS10435 or SPAR119_RS08945

3. N-acetylmannosamine 6-phosphate epimerase, EC 5.1.3.9
   N-acetyl-D-mannosamine 6-phosphate(2-) <-> N-acetyl-D-glucosamine 6-phosphate(2-)  (cytosol)
   Genes: SPAR119_RS10475 or SPAR119_RS08975

4. N-Acetylglucosamine-6-Phosphate Deacetylase, EC 3.5.1.25
   N-acetyl-D-glucosamine 6-phosphate(2-) + H2O -> Acetate + D-Glucosamine 6-phosphate  (cytosol)
   Genes: SPAR119_RS12340

5. Glucosamine-6-Phosphate Deaminase, EC 3.5.99.6
   D-Glucosamine 6-phosphate + H2O -> D-Fructose 6-phosphate + Ammonium  (cytosol)
   Genes: SPAR119_RS09285

6. Glutamine-Fructose-6-Phosphate Transaminase, EC 2.6.1.16
   D-Fructose 6-phosphate + L-glutamine -> D-Glucosamine 6-phosphate + L-glutamate  (cytosol)
   Genes: 760860.3.245.peg

7. CMP Sialic Acid Synthase, EC 2.7.7.43
   N-acetylneuraminate + CTP -> CMP-N-acetyl-beta-neuraminate(2-) + Diphosphate  (cytosol)
   Genes: SPAR119_RS09430

8. UDP-N-Acetylglucosamine Diphosphorylase, EC 2.7.7.23
   N-Acetyl-D-glucosamine 1-phosphate + H+ + UTP -> Diphosphate + UDP-N-acetyl-alpha-D-glucosamine(2-)  (cytosol)
   Genes: 760860.3.906_5_4.peg

9. UDP-N-acetylglucosamine 2-epimerase, EC 5.1.3.14
   UDP-N-acetyl-alpha-D-glucosamine(2-) <-> UDP-N-acetyl-D-mannosamine  (cytosol)

10. beta-1,4-N-acetylmannosaminyltransferase, EC 2.4.1.187
   UDP-N-acetyl-D-mannosamine + Undecaprenyl diphospho N-acetyl-glucosamine <-> N-Acetyl-beta-D-mannosaminyl-1,4-N-acetyl-D- glucosaminyldiphosphoundecaprenol + H+ + UDP  (cytosol)

11. UDP-N-Acetylglucosamine 4-Epimerase, EC 5.1.3.7
   UDP-N-acetyl-alpha-D-glucosamine(2-) <-> UDP-N-acetyl-D-galactosamine(2-)  (cytosol)
   Genes: SPAR119_RS11070 or SPAR119_RS10160

12. UDP-N-acetylglucosamine 1-carboxyvinyltransferase (EC 2.5.1.7)
   Phosphoenolpyruvate + UDP-N-acetyl-alpha-D-glucosamine(2-) <-> phosphate + UDP-N-acetyl-3-O-(1-carboxyvinyl)-D-glucosamine  (cytosol)
   Genes: SPAR119_RS07915 or SPAR119_RS11865

13. UDPgalactopyranose mutase, EC 5.4.99.9
   UDP-D-galactose(2-) -> UDP-D-galacto-1,4-furanose  (cytosol)
   Genes: SPAR119_RS13715 or SPAR119_RS13720

Genes: SPAR119_RS08970, SPAR119_RS10440, SPAR119_RS12340, SPAR119_RS10475, SPAR119_RS08975, SPAR119_RS12860, SPAR119_RS10435, SPAR119_RS08945, SPAR119_RS09430, SPAR119_RS09285, 760860.3.245.peg, SPAR119_RS11070, SPAR119_RS10160, SPAR119_RS07915, SPAR119_RS11865, 760860.3.906_5_4.peg, SPAR119_RS13715, SPAR119_RS13720

Subsystem: Aminosugar metabolism